Hyphomicrobium-nitrativorans (paromita98/RECONSTRUCTION-OF-GENOME-SCALE-METABOLIC-MODEL): aromatic biogenic amine degradation (bacteria)
Organism: Hyphomicrobium nitrativorans
42 reactions and 7 genes.

reaction | equation | compartment | EC | gene rule | PMID
rxn00196_c0: 2,5-dioxopentanoate:NADP+ 5-oxidoreductase | H2O + NADP + 2,5-Dioxopentanoate ⇌ 2 H+ + 2-Oxoglutarate + NADPH | cytosol | 1.2.1.3, 1.1.1.70 | NC_022997_1_1481187_1479733 or NC_022997_1_2173854_2172439 or NC_022997_1_2432371_2430950 or NC_022997_1_2652127_2653641 | -
rxn00506_c0: Acetaldehyde:NAD+ oxidoreductase | H2O + NAD + Acetaldehyde → 2 H+ + NADH + Acetate | cytosol | 1.2.1.3, 1.1.1.70 | NC_022997_1_1481145_1479736 or NC_022997_1_2173845_2172439 or NC_022997_1_2432371_2430950 or NC_022997_1_2652127_2653641 | -
rxn00653_c0: 3-aminopropanal:NAD+ oxidoreductase | 2 H+ + NADH + beta-Alanine ⇌ H2O + NAD + 3-Aminopropanal | cytosol | 1.2.1.3, 1.1.1.70 | NC_022997_1_1481145_1479736 or NC_022997_1_2173845_2172439 or NC_022997_1_2432371_2430950 or NC_022997_1_2652127_2653641 | -
rxn01286_c0: D-Glyceraldehyde:NAD+ oxidoreductase | H2O + NAD + D-Glyceraldehyde → 2 H+ + NADH + Glycerate | cytosol | 1.2.1.3, 1.1.1.70 | NC_022997_1_1481145_1479736 or NC_022997_1_2173845_2172439 or NC_022997_1_2432371_2430950 or NC_022997_1_2652127_2653641 | -
rxn01459_c0: 4-Aminobutyraldehyde:NAD+ oxidoreductase | H2O + NADP + 4-Aminobutanal → 2 H+ + NADPH + GABA | cytosol | 1.2.1.3, 1.1.1.70 | NC_022997_1_1481145_1479736 or NC_022997_1_2173845_2172439 or NC_022997_1_2432371_2430950 or NC_022997_1_2652127_2653641 | -
rxn01564_c0: Tryptamine:oxygen oxidoreductase(deaminating)(flavin-containing) | H2O + O2 + Tryptamine → H2O2 + NH3 + Indoleacetaldehyde | cytosol | 1.4.3.4, 1.4.3.9 | - | -
rxn01937_c0: Indole-3-acetaldehyde:NAD+ oxidoreductase | H2O + NAD + Indoleacetaldehyde ⇌ 2 H+ + NADH + Indoleacetate | cytosol | 1.2.1.3, 1.1.1.70 | NC_022997_1_1481145_1479736 or NC_022997_1_2173845_2172439 or NC_022997_1_2432371_2430950 or NC_022997_1_2652127_2653641 | -
rxn01715_c0: Tyramine:oxygen oxidoreductase(deaminating)(flavin-containing) | H2O + O2 + Tyramine → H2O2 + NH3 + 4-Hydroxyphenylacetaldehyde | cytosol | 1.4.3.4, 1.4.3.9 | - | -
rxn01943_c0: 4-Hydroxyphenylacetaldehyde:NAD+ oxidoreductase | H2O + NAD + 4-Hydroxyphenylacetaldehyde ⇌ 2 H+ + NADH + 4-Hydroxyphenylacetate | cytosol | 1.2.1.5 | NC_022997_1_1481139_1479727 or NC_022997_1_2173845_2172439 or NC_022997_1_2432371_2430950 | -
rxn01833_c0: Aminoacetone:oxygen oxidoreductase(deaminating)(flavin-containing) | H2O + O2 + Aminoacetone → H2O2 + NH3 + 2-Oxopropanal | cytosol | 1.4.3.4, 1.4.3.9 | - | -
rxn01836_c0: 4-[(1R)-2-Amino-1-hydroxyethyl]-1,2-benzenediol:oxygen oxidoreductase(deaminating)(flavin-containing) | H2O + O2 + Arterenol → H2O2 + NH3 + 3,4-Dihydroxymandelaldehyde | cytosol | 1.4.3.4, 1.4.3.9 | - | -
rxn03335_c0: 3,4-Dihydroxymandelaldehyde:NAD+ oxidoreductase | H2O + NAD + 3,4-Dihydroxymandelaldehyde ⇌ 2 H+ + NADH + Dihydroxymandelic acid | cytosol | 1.2.1.3, 1.1.1.70 | NC_022997_1_1481145_1479736 or NC_022997_1_2173845_2172439 or NC_022997_1_2432371_2430950 or NC_022997_1_2652127_2653641 | -
rxn01851_c0: 4-aminobutanal:NAD+ 1-oxidoreductase | H2O + NAD + 4-Aminobutanal → 2 H+ + NADH + GABA | cytosol | 1.2.1.3, 1.1.1.70 | NC_022997_1_1481145_1479736 or NC_022997_1_2173845_2172439 or NC_022997_1_2432371_2430950 or NC_022997_1_2652127_2653641 | -
rxn01903_c0: Phenethylamine:oxygen oxidoreductase (deaminating) | H2O + O2 + Phenethylamine → H2O2 + NH3 + alpha-Tolualdehyde | cytosol | 1.4.3.4, 1.4.3.9 | - | -
rxn02081_c0: 5-Hydroxytryptamine:oxygen oxidoreductase(deaminating)(flavin-containing) | H2O + O2 + Serotonin → H2O2 + NH3 + 5-Hydroxyindoleacetaldehyde | cytosol | 1.4.3.4, 1.4.3.9 | - | -
rxn03354_c0: 5-Hydroxyindoleacetaldehyde:NAD+ oxidoreductase | H2O + NAD + 5-Hydroxyindoleacetaldehyde ⇌ 2 H+ + NADH + 5-Hydroxyindoleacetate | cytosol | 1.2.1.3, 1.1.1.70 | NC_022997_1_1481145_1479736 or NC_022997_1_2173845_2172439 or NC_022997_1_2432371_2430950 or NC_022997_1_2652127_2653641 | -
rxn02087_c0: 4-[(1R)-1-Hydroxy-2-(methylamino)ethyl]-1,2-benzenediol:oxygen oxidoreductase(deaminating)(flavin-containing) | H2O + O2 + L-Adrenaline → H2O2 + Methanamine + 3,4-Dihydroxymandelaldehyde | cytosol | 1.4.3.4, 1.4.3.9 | - | -
rxn02106_c0: 2-Propyn-1-al:NAD+ oxidoreductase | H2O + NAD + 2-Propyn-1-al ⇌ 2 H+ + NADH + Propynoate | cytosol | 1.2.1.3, 1.1.1.70 | NC_022997_1_1481145_1479736 or NC_022997_1_2173845_2172439 or NC_022997_1_2432371_2430950 or NC_022997_1_2652127_2653641 | -
rxn02122_c0: D-Glucuronolactone:NAD+ oxidoreductase | 2 H2O + NAD + Glucurone → 3 H+ + NADH + D-Glucarate | cytosol | 1.2.1.3, 1.1.1.70 | NC_022997_1_1481145_1479736 or NC_022997_1_2173845_2172439 or NC_022997_1_2432371_2430950 or NC_022997_1_2652127_2653641 | -
rxn02350_c0: 4-Trimethylammoniobutanal:NAD+ 1-oxidoreductase | H2O + NAD + 4-Trimethylammoniobutanal ⇌ 2 H+ + NADH + gamma-butyrobetaine | cytosol | 1.2.1.3, 1.1.1.70 | NC_022997_1_1481139_1479727 or NC_022997_1_2173845_2172439 or NC_022997_1_2432371_2430950 or NC_022997_1_2652127_2653641 | -
rxn02729_c0: (S)-Methylmalonate semialdehyde:NAD+ oxidoreductase | H2O + NAD + 3-Oxo-2-methylpropanoate ⇌ 2 H+ + NADH + Methylmalonate | cytosol | 1.2.1.3, 1.1.1.70 | NC_022997_1_1481145_1479736 or NC_022997_1_2173845_2172439 or NC_022997_1_2432371_2430950 or NC_022997_1_2652127_2653641 | -
rxn02826_c0: N-Acetylputrescine:oxygen oxidoreductase(deaminating)(flavin-containing) | H2O + O2 + N-Acetylputrescine → H2O2 + NH3 + N4-Acetylaminobutanal | cytosol | 1.4.3.4, 1.4.3.9 | - | -
rxn03423_c0: N4-Acetylaminobutanal:NAD+ oxidoreductase | H2O + NAD + N4-Acetylaminobutanal ⇌ 2 H+ + NADH + 4-Acetamidobutanoate | cytosol | 1.2.1.3, 1.1.1.70 | NC_022997_1_1481145_1479736 or NC_022997_1_2173845_2172439 or NC_022997_1_2432371_2430950 or NC_022997_1_2652127_2653641 | -
rxn02853_c0: Imidazole acetaldehyde:NAD+ oxidoreductase | H2O + NAD + Imidazole acetaldehyde ⇌ 2 H+ + NADH + 4-Imidazoleacetate | cytosol | 1.2.1.3, 1.1.1.70 | NC_022997_1_1481145_1479736 or NC_022997_1_2173845_2172439 or NC_022997_1_2432371_2430950 or NC_022997_1_2652127_2653641 | -
rxn02993_c0: 4-(2-Aminoethyl)-1,2-benzenediol:oxygen oxidoreductase(deaminating)(flavin-containing) | H2O + O2 + Dopamine → H2O2 + NH3 + Protocatechuatealdehyde | cytosol | 1.4.3.4, 1.4.3.9 | - | -
rxn02364_c0: 3,4-Dihydroxyphenylacetaldehyde:NAD+ oxidoreductase | H2O + NAD + Protocatechuatealdehyde ⇌ 2 H+ + NADH + Homoprotocatechuate | cytosol | 1.2.1.3, 1.1.1.70 | NC_022997_1_1481139_1479727 or NC_022997_1_2173845_2172439 or NC_022997_1_2432371_2430950 or NC_022997_1_2652127_2653641 | -
rxn03106_c0: 3alpha,7alpha-Dihydroxy-5beta-cholestan-26-al:NAD+ oxidoreductase | H2O + NAD + 3alpha,7alpha-Dihydroxy-5beta-cholestan-26-al ⇌ 2 H+ + NADH + 3alpha,7alpha-Dihydroxy-5beta-cholestanate | cytosol | 1.2.1.3, 1.1.1.70 | NC_022997_1_1481145_1479736 or NC_022997_1_2173845_2172439 or NC_022997_1_2432371_2430950 or NC_022997_1_2652127_2653641 | -
rxn03195_c0: N-Methylhistamine:oxygen oxidoreductase (deaminating) (copper-containing) | H2O + O2 + 3-Methylhistamine → H2O2 + NH3 + Methylimidazoleacetaldehyde | cytosol | 1.4.3.4, 1.4.3.9 | - | -
rxn03342_c0: 3-Methoxytyramine:oxygen oxidoreductase (deaminating) (copper-containing) | H2O + O2 + 3-Methoxytyramine → H2O2 + NH3 + 3-Methoxy-4-hydroxyphenylacetaldehyde | cytosol | 1.4.3.4, 1.4.3.9 | - | -
rxn03345_c0: L-Normetanephrine:oxygen oxidoreductase (deaminating) (copper-containing) | H2O + O2 + L-Normetanephrine → H2O2 + NH3 + 3-Methoxy-4-hydroxyphenylglycolaldehyde | cytosol | 1.4.3.4, 1.4.3.9 | - | -
rxn03343_c0: 3-Methoxy-4-hydroxyphenylglycolaldehyde:NAD+ oxidoreductase | H2O + NAD + 3-Methoxy-4-hydroxyphenylglycolaldehyde ⇌ 2 H+ + NADH + Vanillylmandelic acid | cytosol | 1.2.1.3, 1.1.1.70 | NC_022997_1_1481145_1479736 or NC_022997_1_2173845_2172439 or NC_022997_1_2432371_2430950 or NC_022997_1_2652127_2653641 | -
rxn03346_c0: L-Metanephrine:oxygen oxidoreductase (deaminating) (flavin-containing) | H2O + O2 + L-Metanephrine → H2O2 + Methanamine + 3-Methoxy-4-hydroxyphenylglycolaldehyde | cytosol | 1.4.3.4, 1.4.3.9 | - | -
rxn03358_c0: 3-Hydroxykynurenamine:oxygen oxidoreductase(deaminating)(flavin-containing) | O2 + 3-Hydroxykynurenamine → H2O2 + NH3 + Quinoline-4,8-diol | cytosol | 1.4.3.4, 1.4.3.9 | - | -
rxn03359_c0: 5-Hydroxykynurenamine:oxygen oxidoreductase(deaminating)(flavin-containing) | O2 + 5-Hydroxykynurenamine → H2O2 + NH3 + Quinoline-4,6-diol | cytosol | 1.4.3.4, 1.4.3.9 | - | -
rxn03598_c0: Chloroacetaldehyde:NAD+ oxidoreductase | H2O + NAD + 2-Chloroethanal ⇌ 2 H+ + NADH + Chloroacetic acid | cytosol | 1.2.1.3, 1.1.1.70 | NC_022997_1_1481145_1479736 or NC_022997_1_2173845_2172439 or NC_022997_1_2432371_2430950 or NC_022997_1_2652127_2653641 | -
rxn04234_c0: Aldehyde:NAD+ oxidoreductase | H2O + NAD + Perillaldehyde ⇌ 2 H+ + NADH + Perillic acid | cytosol | 1.2.1.3, 1.1.1.70 | NC_022997_1_1481145_1479736 or NC_022997_1_2173845_2172439 or NC_022997_1_2432371_2430950 or NC_022997_1_2652127_2653641 | -
rxn09975_c0: 1-octanal dehydrogenase (NAD+) | H2O + NAD + octanal ⇌ 2 H+ + NADH + octanoate | cytosol | 1.2.1.3, 1.1.1.70 | NC_022997_1_1481145_1479736 or NC_022997_1_2173845_2172439 or NC_022997_1_2432371_2430950 or NC_022997_1_2652127_2653641 | -
rxn19124_c0: fatty aldehyde dehydrogenase | H2O + NAD + 1-Octanal ⇌ 2 H+ + NADH + octanoate | cytosol | 1.2.1.3, 1.1.1.70 | NC_022997_1_1481145_1479736 or NC_022997_1_2173845_2172439 or NC_022997_1_2432371_2430950 or NC_022997_1_2652127_2653641 | -
rxn11875_c0: didemethylcitalopram:oxygen oxidoreductase(deaminating)(flavin-containing) | H2O + O2 + Didemethylcitalopram → H2O2 + NH3 + Citalopram aldehyde | cytosol | 1.4.3.4, 1.4.3.9 | - | -
rxn12038_c0: Citalopram:oxygen oxidoreductase(deaminating)(flavin-containing) | H2O + O2 + Citalopram → H2O2 + Citalopram aldehyde + (CH3)2NH | cytosol | 1.4.3.4, 1.4.3.9 | - | -
rxn12039_c0: Demethylcitalopram:oxygen oxidoreductase(deaminating)(flavin-containing) | H2O + O2 + Demethylcitalopram → H2O2 + Methanamine + Citalopram aldehyde | cytosol | 1.4.3.4, 1.4.3.9 | - | -
rxn33160_c0: 3-Butyn-1-al:NAD+ oxidoreductase | H2O + NAD + 3-Butyn-1-al ⇌ 2 H+ + NADH + 3-Butynoate | cytosol | 1.2.1.3, 1.1.1.70 | NC_022997_1_1481145_1479736 or NC_022997_1_2173845_2172439 or NC_022997_1_2432371_2430950 or NC_022997_1_2652127_2653641 | -